Estrogen metabolism in Homo sapiens
Subsystem of HOP62 (SysBioChalmers/EnzymeConstrained_humanModels), a genome-scale metabolic model of Homo sapiens. It holds 52 reactions and 32 genes.

- 2 H+ + O2 + testosterone → 19-hydroxytestosterone + H2O in the cytosol. Unspecific Monooxygenase (EC 1.14.14.1), encoded by CYP1B1 or CYP2U1 or CYP2S1 or CYP4F11.
- 19-hydroxytestosterone + 2 H+ + O2 → 19-oxo-testosterone + 2 H2O in the cytosol. HMR_2030 (EC 1.14.14.1), encoded by CYP1B1 or CYP2U1 or CYP2S1 or CYP4F11.
- 19-oxo-testosterone + NADPH + O2 → estradiol-17beta + formate + H2O + NADP+ in the cytosol. HMR_2031 (EC 1.14.14.1), encoded by CYP1B1 or CYP2U1 or CYP2S1 or CYP4F11.
- estradiol-17beta + H+ + NADPH + O2 → 2-hydroxyestradiol-17beta + H2O + NADP+ in the cytosol. HMR_2042 (EC 1.14.14.1), encoded by CYP1B1 or CYP2U1 or CYP2S1 or CYP4F11. PMID 9380738.
- 2-hydroxy-3-methoxy-17beta-estradiol + H+ + SAH ⇌ 2-hydroxyestradiol-17beta + SAM in the cytosol. HMR_2044 (EC 2.1.1.6), encoded by COMT or LRRC51. PMID 9380738, 11559542.
- 2-hydroxyestradiol-17beta + SAM ⇌ 2-methoxyestradiol-17beta + H+ + SAH in the cytosol. HMR_2045 (EC 2.1.1.6), encoded by COMT or LRRC51. PMID 11559542.
- 17beta-estradiol-2,3-semiquinone + 2 H2O ⇌ 2-hydroxyestradiol-17beta + H+ + H2O2 in the cytosol. HMR_2099 (EC 1.11.1.7, 1.11.1.8, 1.11.2.2), encoded by PRDX6.
- 4-androstene-3,17-dione + 2 H+ + O2 → 19-hydroxyandrostenedione + H2O in the cytosol. HMR_2032 (EC 1.14.14.1), encoded by CYP1B1 or CYP2U1 or CYP2S1 or CYP4F11.
- 19-hydroxyandrostenedione + 2 H+ + O2 → 19-oxoandrostenedione + 2 H2O in the cytosol. HMR_2033 (EC 1.14.14.1), encoded by CYP1B1 or CYP2U1 or CYP2S1 or CYP4F11.
- 19-oxoandrostenedione + NADPH + O2 → estrone + formate + H2O + NADP+ in the cytosol. HMR_2034 (EC 1.14.14.1), encoded by CYP1B1 or CYP2U1 or CYP2S1 or CYP4F11.
- estrone + H+ + NADPH → estradiol-17beta + NADP+ in the cytosol. HMR_2036 (EC 1.1.1.62), encoded by HSD17B6 or HSD17B1 or HSD17B7 or HSD17B12 or HSD17B11 or HSD17B8. PMID 19027824.
- estrone + PAPS → estrone 3-sulfate + H+ + PAP in the cytosol. HMR_2037 (EC 2.8.2.4), encoded by SULT1A1 or SULT1A3.
- estrone 3-sulfate + H2O → estrone + H+ + sulfate in the cytosol. HMR_2038 (EC 3.1.6.1, 3.1.6.2), encoded by ARSD or STS or ARSL.
- estrone + H+ + NADPH + O2 → 16alpha-hydroxyestrone + H2O + NADP+ in the cytosol. HMR_2053 (EC 1.14.14.1), encoded by CYP1B1 or CYP2U1 or CYP2S1 or CYP4F11. PMID 12038704, 10337002.
- estradiol-17beta + H+ + NADPH + O2 → 2-hydroxyestradiol-17beta + H2O + NADP+ in the endoplasmic reticulum. HMR_2043 (EC 1.14.14.1), encoded by CYP1B1 or CYP2U1 or CYP2S1 or CYP4F11. PMID 9380738.
- 4-hydroxyestrone + SAM ⇌ 4-methoxyestrone + H+ + SAH in the cytosol. HMR_2052 (EC 2.1.1.6), encoded by COMT or LRRC51. PMID 9380738, 11559542.
- estrone + H+ + NADPH + O2 → 16alpha-hydroxyestrone + H2O + NADP+ in the endoplasmic reticulum. HMR_2054 (EC 1.14.14.1), encoded by CYP1B1 or CYP2U1 or CYP2S1 or CYP4F11. PMID 12038704, 10337002.
- 2-hydroxyestrone + SAM ⇌ 2-methoxyestrone + H+ + SAH in the endoplasmic reticulum. HMR_2059 (EC 2.1.1.6), encoded by COMT or LRRC51. PMID 11559542, 9380738.
- 2-hydroxy-3-methoxyestrone + H+ + SAH ⇌ 2-hydroxyestrone + SAM in the cytosol. HMR_2060 (EC 2.1.1.6), encoded by COMT or LRRC51. PMID 9380738, 11559542.
- 2-hydroxyestrone + SAM ⇌ 2-methoxyestrone + H+ + SAH in the cytosol. HMR_2058 (EC 2.1.1.6), encoded by COMT or LRRC51. PMID 11559542, 9380738.
- 2-hydroxyestrone + H+ + H2O2 ⇌ estrone-2,3-semiquinone + 2 H2O in the cytosol. HMR_2061 (EC 1.11.1.7, 1.11.1.8, 1.11.2.2), encoded by PRDX6.
- 2-hydroxyestrone + H+ + H2O2 ⇌ estrone-2,3-semiquinone + 2 H2O in the endoplasmic reticulum. HMR_2063 (EC 1.11.1.7, 1.11.1.8, 1.11.2.2), encoded by PRDX6.
- 2-hydroxyestrone-1-S-glutathione ⇌ estrone-2,3-quinone + GSH in the cytosol. HMR_2068 (EC 2.5.1.18), encoded by MGST1 or GSTO2 or GSTP1 or MGST2 or GSTT2 or GSTZ1 or GSTT2B or GSTM3 or MGST3 or GSTO1 or GSTM4 or GSTA4 or GSTK1 or GSTM2. PMID 9380738, 12119004.
- 2-hydroxyestrone-4-S-glutathione ⇌ estrone-2,3-quinone + GSH in the cytosol. HMR_2072 (EC 2.5.1.18), encoded by MGST1 or GSTO2 or GSTP1 or MGST2 or GSTT2 or GSTZ1 or GSTT2B or GSTM3 or MGST3 or GSTO1 or GSTM4 or GSTA4 or GSTK1 or GSTM2. PMID 9380738.
- 4-hydroxyestrone-2-S-glutathione ⇌ estrone-3,4-quinone + GSH in the cytosol. HMR_2083 (EC 2.5.1.18), encoded by MGST1 or GSTO2 or GSTP1 or MGST2 or GSTT2 or GSTZ1 or GSTT2B or GSTM3 or MGST3 or GSTO1 or GSTM4 or GSTA4 or GSTK1 or GSTM2. PMID 9380738, 12119004.
- 17beta-estradiol-3,4-quinone + GSH ⇌ 4-hydroxy-17beta-estradiol-2-S-glutathione in the cytosol. HMR_2095 (EC 2.5.1.18), encoded by MGST1 or GSTO2 or GSTP1 or MGST2 or GSTT2 or GSTZ1 or GSTT2B or GSTM3 or MGST3 or GSTO1 or GSTM4 or GSTA4 or GSTK1 or GSTM2. PMID 12119004, 9380738.
- 17beta-estradiol-2,3-quinone + GSH ⇌ 2-hydroxy-17beta-estradiol-4-S-glutathione in the cytosol. HMR_2106 (EC 2.5.1.18), encoded by MGST1 or GSTO2 or GSTP1 or MGST2 or GSTT2 or GSTZ1 or GSTT2B or GSTM3 or MGST3 or GSTO1 or GSTM4 or GSTA4 or GSTK1 or GSTM2. PMID 9705753.
- 17beta-estradiol-2,3-quinone + GSH ⇌ 2-hydroxy-17beta-estradiol-1-S-glutathione in the cytosol. HMR_2110 (EC 2.5.1.18), encoded by MGST1 or GSTO2 or GSTP1 or MGST2 or GSTT2 or GSTZ1 or GSTT2B or GSTM3 or MGST3 or GSTO1 or GSTM4 or GSTA4 or GSTK1 or GSTM2. PMID 9380738.
- 2-hydroxyestrone-1-S-glutathione ⇌ estrone-2,3-quinone + GSH in the mitochondria. HMR_2069 (EC 2.5.1.18), encoded by MGST1 or GSTO2 or GSTP1 or MGST2 or GSTT2 or GSTZ1 or GSTT2B or GSTM3 or MGST3 or GSTO1 or GSTM4 or GSTA4 or GSTK1 or GSTM2. PMID 9380738, 12119004.
- 2-hydroxyestrone-4-S-glutathione ⇌ estrone-2,3-quinone + GSH in the mitochondria. HMR_2073 (EC 2.5.1.18), encoded by MGST1 or GSTO2 or GSTP1 or MGST2 or GSTT2 or GSTZ1 or GSTT2B or GSTM3 or MGST3 or GSTO1 or GSTM4 or GSTA4 or GSTK1 or GSTM2. PMID 9380738.
- 4-hydroxyestrone-2-S-glutathione ⇌ estrone-3,4-quinone + GSH in the mitochondria. HMR_2084 (EC 2.5.1.18), encoded by MGST1 or GSTO2 or GSTP1 or MGST2 or GSTT2 or GSTZ1 or GSTT2B or GSTM3 or MGST3 or GSTO1 or GSTM4 or GSTA4 or GSTK1 or GSTM2. PMID 9380738, 12119004.
- 17beta-estradiol-3,4-quinone + GSH ⇌ 4-hydroxy-17beta-estradiol-2-S-glutathione in the mitochondria. HMR_2096 (EC 2.5.1.18), encoded by MGST1 or GSTO2 or GSTP1 or MGST2 or GSTT2 or GSTZ1 or GSTT2B or GSTM3 or MGST3 or GSTO1 or GSTM4 or GSTA4 or GSTK1 or GSTM2. PMID 12119004, 9380738.
- 17beta-estradiol-2,3-quinone + GSH ⇌ 2-hydroxy-17beta-estradiol-4-S-glutathione in the mitochondria. HMR_2107 (EC 2.5.1.18), encoded by MGST1 or GSTO2 or GSTP1 or MGST2 or GSTT2 or GSTZ1 or GSTT2B or GSTM3 or MGST3 or GSTO1 or GSTM4 or GSTA4 or GSTK1 or GSTM2. PMID 9705753.
- 17beta-estradiol-2,3-quinone + GSH ⇌ 2-hydroxy-17beta-estradiol-1-S-glutathione in the mitochondria. HMR_2111 (EC 2.5.1.18), encoded by MGST1 or GSTO2 or GSTP1 or MGST2 or GSTT2 or GSTZ1 or GSTT2B or GSTM3 or MGST3 or GSTO1 or GSTM4 or GSTA4 or GSTK1 or GSTM2. PMID 9380738.
- 2-hydroxyestrone-1-S-glutathione ⇌ estrone-2,3-quinone + GSH in the endoplasmic reticulum. HMR_2070 (EC 2.5.1.18), encoded by MGST1 or GSTO2 or GSTP1 or MGST2 or GSTT2 or GSTZ1 or GSTT2B or GSTM3 or MGST3 or GSTO1 or GSTM4 or GSTA4 or GSTK1 or GSTM2. PMID 9380738, 12119004.
- 2-hydroxyestrone-4-S-glutathione ⇌ estrone-2,3-quinone + GSH in the endoplasmic reticulum. HMR_2074 (EC 2.5.1.18), encoded by MGST1 or GSTO2 or GSTP1 or MGST2 or GSTT2 or GSTZ1 or GSTT2B or GSTM3 or MGST3 or GSTO1 or GSTM4 or GSTA4 or GSTK1 or GSTM2. PMID 9380738.
- 4-hydroxyestrone-2-S-glutathione ⇌ estrone-3,4-quinone + GSH in the endoplasmic reticulum. HMR_2085 (EC 2.5.1.18), encoded by MGST1 or GSTO2 or GSTP1 or MGST2 or GSTT2 or GSTZ1 or GSTT2B or GSTM3 or MGST3 or GSTO1 or GSTM4 or GSTA4 or GSTK1 or GSTM2. PMID 9380738, 12119004.
- 17beta-estradiol-3,4-quinone + GSH ⇌ 4-hydroxy-17beta-estradiol-2-S-glutathione in the endoplasmic reticulum. HMR_2097 (EC 2.5.1.18), encoded by MGST1 or GSTO2 or GSTP1 or MGST2 or GSTT2 or GSTZ1 or GSTT2B or GSTM3 or MGST3 or GSTO1 or GSTM4 or GSTA4 or GSTK1 or GSTM2. PMID 12119004, 9380738.
- 17beta-estradiol-2,3-quinone + GSH ⇌ 2-hydroxy-17beta-estradiol-4-S-glutathione in the endoplasmic reticulum. HMR_2108 (EC 2.5.1.18), encoded by MGST1 or GSTO2 or GSTP1 or MGST2 or GSTT2 or GSTZ1 or GSTT2B or GSTM3 or MGST3 or GSTO1 or GSTM4 or GSTA4 or GSTK1 or GSTM2. PMID 9705753.
- 17beta-estradiol-2,3-quinone + GSH ⇌ 2-hydroxy-17beta-estradiol-1-S-glutathione in the endoplasmic reticulum. HMR_2112 (EC 2.5.1.18), encoded by MGST1 or GSTO2 or GSTP1 or MGST2 or GSTT2 or GSTZ1 or GSTT2B or GSTM3 or MGST3 or GSTO1 or GSTM4 or GSTA4 or GSTK1 or GSTM2. PMID 9380738.
- 2-hydroxyestrone-1-S-glutathione ⇌ estrone-2,3-quinone + GSH in the peroxisome. HMR_2071 (EC 2.5.1.18), encoded by MGST1 or GSTO2 or GSTP1 or MGST2 or GSTT2 or GSTZ1 or GSTT2B or GSTM3 or MGST3 or GSTO1 or GSTM4 or GSTA4 or GSTK1 or GSTM2. PMID 9380738, 12119004.
- 2-hydroxyestrone-4-S-glutathione ⇌ estrone-2,3-quinone + GSH in the peroxisome. HMR_2075 (EC 2.5.1.18), encoded by MGST1 or GSTO2 or GSTP1 or MGST2 or GSTT2 or GSTZ1 or GSTT2B or GSTM3 or MGST3 or GSTO1 or GSTM4 or GSTA4 or GSTK1 or GSTM2. PMID 9380738.
- 4-hydroxyestrone-2-S-glutathione ⇌ estrone-3,4-quinone + GSH in the peroxisome. HMR_2086 (EC 2.5.1.18), encoded by MGST1 or GSTO2 or GSTP1 or MGST2 or GSTT2 or GSTZ1 or GSTT2B or GSTM3 or MGST3 or GSTO1 or GSTM4 or GSTA4 or GSTK1 or GSTM2. PMID 9380738, 12119004.
- 17beta-estradiol-3,4-quinone + GSH ⇌ 4-hydroxy-17beta-estradiol-2-S-glutathione in the peroxisome. HMR_2098 (EC 2.5.1.18), encoded by MGST1 or GSTO2 or GSTP1 or MGST2 or GSTT2 or GSTZ1 or GSTT2B or GSTM3 or MGST3 or GSTO1 or GSTM4 or GSTA4 or GSTK1 or GSTM2. PMID 12119004, 9380738.
- 17beta-estradiol-2,3-quinone + GSH ⇌ 2-hydroxy-17beta-estradiol-4-S-glutathione in the peroxisome. HMR_2109 (EC 2.5.1.18), encoded by MGST1 or GSTO2 or GSTP1 or MGST2 or GSTT2 or GSTZ1 or GSTT2B or GSTM3 or MGST3 or GSTO1 or GSTM4 or GSTA4 or GSTK1 or GSTM2. PMID 9705753.
- 17beta-estradiol-2,3-quinone + GSH ⇌ 2-hydroxy-17beta-estradiol-1-S-glutathione in the peroxisome. HMR_2113 (EC 2.5.1.18), encoded by MGST1 or GSTO2 or GSTP1 or MGST2 or GSTT2 or GSTZ1 or GSTT2B or GSTM3 or MGST3 or GSTO1 or GSTM4 or GSTA4 or GSTK1 or GSTM2. PMID 9380738.
- 4-hydroxyestrone + H+ + H2O2 ⇌ estrone-3,4-semiquinone + 2 H2O in the cytosol. HMR_2076 (EC 1.11.1.7, 1.11.1.8, 1.11.2.2), encoded by PRDX6.
- 4-hydroxyestrone + H+ + H2O2 ⇌ estrone-3,4-semiquinone + 2 H2O in the endoplasmic reticulum. HMR_2078 (EC 1.11.1.7, 1.11.1.8, 1.11.2.2), encoded by PRDX6.
- 17beta-estradiol-3,4-semiquinone + 2 H2O ⇌ 4-hydroxy-17beta-estradiol + H2O2 in the cytosol. Peroxidase (EC 1.11.1.7, 1.11.1.8, 1.11.2.2), encoded by PRDX6.
- 4-hydroxy-17beta-estradiol + SAM ⇌ 4-methoxy-17beta-estradiol + H+ + SAH in the cytosol. HMR_2048 (EC 2.1.1.6), encoded by COMT or LRRC51. PMID 9380738, 11559542.
- 17beta-estradiol-3,4-semiquinone + 2 H2O ⇌ 4-hydroxy-17beta-estradiol + H2O2 in the lysosome. Peroxidase (EC 1.11.1.7, 1.11.1.8, 1.11.2.2), encoded by PRDX6.
- 17beta-estradiol-2,3-semiquinone + 2 H2O ⇌ 2-hydroxyestradiol-17beta + H+ + H2O2 in the lysosome. HMR_2100 (EC 1.11.1.7, 1.11.1.8, 1.11.2.2), encoded by PRDX6.